Path2Models BMID000000141100: Reactions with no subsystem (part 2 of 6)
Organism: Dickeya dadantii (strain Ech703)
873 reactions and 664 genes.

- 2 H(+) + a [2-oxoglutarate dehydrogenase E2 protein] N6-lipoyl-L-lysine + 2-oxoglutarate ⇌ a [2-oxoglutarate dehydrogenase E2 protein] N6-S-succinyldihydrolipoyl-L-lysine + CO(2) in the intracellular. MNXR19607_i (EC 1.2.4.2), encoded by MetaCyc_GHJU_1174_MONOMER.
- H(+) + a malonate decarboxylase (malonyl form) ⇌ CO(2) + a malonate decarboxylase (acetyl form) in the intracellular. MNXR23978_i (EC 4.1.1.87), encoded by MetaCyc_GHJU_1270_MONOMER or MetaCyc_GHJU_1273_MONOMER or MetaCyc_GHJU_1274_MONOMER or MetaCyc_GHJU_1277_MONOMER.
- malonate(2-) + a malonate decarboxylase (acetyl form) ⇌ acetate + a malonate decarboxylase (malonyl form) in the intracellular. MNXR23977_i (EC 2.3.1.187), no gene assigned.
- holo-[acyl-carrier protein] + malonyl-CoA ⇌ CoA + a malonate decarboxylase (malonyl form) in the intracellular. MNXR63809_i (EC 2.3.1.-), no gene assigned.
- H(+) + acetate + L-methionine zwitterion ⇌ methanethiol + O-acetyl-L-homoserine zwitterion in the intracellular. O-acetyl-L-homoserine:methanethiol 3-amino-3-carboxypropyltransferase (EC 2.5.1.49, 4.2.99.10), encoded by MetaCyc_GHJU_2846_MONOMER.
- 2 H(+) + acetate + L-selenocysteine zwitterion ⇌ H(+) + O-acetyl-L-serine zwitterion + hydrogen selenide in the intracellular. O3-Acetyl-L-serine acetate-lyase (adding hydrogen sulfide) (EC 2.5.1.47), encoded by MetaCyc_GHJU_3252_MONOMER or MetaCyc_GHJU_3261_MONOMER.
- H(+) + NADPH + glutathioselenol(1-) ⇌ NADP(+) + glutathione + hydrogen selenide in the intracellular. MNXR62703_i, no gene assigned.
- elemental sulfur + glutathione ⇌ S-sulfanylglutathionate(1-) in the intracellular. MNXR24790_i, no gene assigned.
- glutathione + intracellular S0 ⇌ S-sulfanylglutathionate(1-) in the intracellular. MNXR23095_i, no gene assigned.
- 2 H(+) + 2 S-sulfanylglutathionate(1-) ⇌ bisorganyltrisulfane + hydrogen sulfide in the intracellular. MNXR37333_i, no gene assigned.
- a DsrC protein with an intramolecular disulfide bond + hydrogen sulfide ⇌ [DsrC] persulfide in the intracellular. MNXR37478_i, no gene assigned.
- 3 H2O + [DsrC] persulfide ⇌ HSO(3)(-) + a DsrC protein with an intramolecular disulfide bond in the intracellular. MNXR21811_i (EC 1.8.99.1), encoded by MetaCyc_GHJU_871_MONOMER.
- H(+) + HSO(3)(-) ⇌ HSO(3)(-) in the intracellular. MNXR23192_i, no gene assigned.
- H(+) + butanal + H2O + flavin mononucleotide + HSO(3)(-) ⇌ FMNH2 + dioxygen + butane-1-sulfonate in the intracellular. MNXR55407_i (EC 1.14.14.5), encoded by MetaCyc_GHJU_1681_MONOMER.
- H(+) + H2O + glycolaldehyde + flavin mononucleotide + HSO(3)(-) ⇌ 2-hydroxyethane-1-sulfonate + FMNH2 + dioxygen in the intracellular. MNXR55404_i (EC 1.14.14.5), encoded by MetaCyc_GHJU_1681_MONOMER.
- 2 H(+) + 2-oxoglutarate + dioxygen ⇌ 3 CO(2) + H2O + ethene in the intracellular. 2-oxoglutarate:oxygen oxidoreductase (decarboxylating, ethylene-forming) (EC 1.13.12.19), no gene assigned.
- H(+) + N(omega)-hydroxyarginine + CO(2) + succinate(2-) ⇌ 2-oxoglutarate + dioxygen + L-argininium(1+) in the intracellular. MNXR9564_i (EC 1.14.11.34), no gene assigned.
- 2-oxoglutarate + aromatic amino acid ⇌ L-glutamate + an aromatic oxo-acid in the intracellular. MNXR61606_i (EC 2.6.1.57), encoded by MetaCyc_GHJU_748_MONOMER.
- ATP + an N10-formyl-tetrahydrofolate + L-glutamate ⇌ ADP + an N10-formyl-tetrahydrofolate + phosphate in the intracellular. MNXR37110_i (EC 6.3.2.17), encoded by MetaCyc_GHJU_2618_MONOMER.
- a 5,10-methylene-tetrahydrofolate + ATP + L-glutamate ⇌ a 5,10-methylene-tetrahydrofolate + ADP + phosphate in the intracellular. MNXR37935_i (EC 6.3.2.17), encoded by MetaCyc_GHJU_2618_MONOMER.
- a tetrahydrofolate-glutamate + ATP + L-glutamate ⇌ a tetrahydrofolate-glutamate + ADP + phosphate in the intracellular. MNXR37108_i (EC 6.3.2.17), encoded by MetaCyc_GHJU_2618_MONOMER.
- L-glutamate + N-acetylglutaminylglutamine amide ⇌ L-glutamine zwitterion + N-acetylglutaminylglutamine in the intracellular. MNXR63001_i, encoded by MetaCyc_GHJU_370_MONOMER or MetaCyc_GHJU_943_MONOMER or MetaCyc_GHJU_2566_MONOMER.
- H(+) + CoA + H2O + N-acetylglutaminylglutamine ⇌ acetyl-CoA(4-) + 2 L-glutamine zwitterion in the intracellular. MNXR63000_i, no gene assigned.
- H2O + 3-[(3aS,4S,5R,7aS)-5-hydroxy-7a-methyl-1-oxo-octahydro-1H-inden-4-yl]-3-oxopropanoyl-CoA ⇌ H(+) + 3-[(3aS,4S,5R,7aS)-5-hydroxy-7a-methyl-1-oxo-octahydro-1H-indene-4-carboxylate + acetyl-CoA(4-) in the intracellular. MNXR22346_i (EC 3.1.2.-), no gene assigned.
- CoA + 3-oxohexanoyl-CoA ⇌ acetyl-CoA(4-) + butanoyl-CoA in the intracellular. MNXR62627_i (EC 2.3.1.16), encoded by MetaCyc_GHJU_2643_MONOMER or MetaCyc_GHJU_3835_MONOMER.
- CoA + 3,22-dioxochol-4-en-24-oyl-CoA ⇌ acetyl-CoA(4-) + 3-oxo-23,24-bisnorchol-4-en-22-oyl-CoA in the intracellular. MNXR22325_i (EC 2.3.1.16), encoded by MetaCyc_GHJU_2643_MONOMER or MetaCyc_GHJU_3835_MONOMER.
- CoA + 3-oxo-fatty acyl-CoA(4-) ⇌ acetyl-CoA(4-) + a 2,3,4-saturated fatty acyl CoA in the intracellular. MNXR61995_i (EC 2.3.1.16), encoded by MetaCyc_GHJU_2643_MONOMER or MetaCyc_GHJU_3835_MONOMER.
- diphosphate(3-) + AMP + a 2,3,4-saturated fatty acyl CoA ⇌ CoA + ATP + a 2,3,4-saturated fatty acid in the intracellular. MNXR61858_i (EC 6.2.1.3), encoded by MetaCyc_GHJU_4038_MONOMER.
- H2O + fatty aldehyde + NAD(+) ⇌ 2 H(+) + NADH(2-) + a 2,3,4-saturated fatty acid in the intracellular. MNXR64144_i (EC 1.2.1.-), no gene assigned.
- 3 H(+) + 2 NADH(2-) + L-histidine zwitterion ⇌ L-histidinol(1+) + H2O + 2 NAD(+) in the intracellular. L-Histidinol:NAD+ oxidoreductase (EC 1.1.1.23), encoded by Dd703_2228 or MetaCyc_GHJU_2270_MONOMER.
- H(+) + NADH(2-) + a trans-octadec-2-enoyl-[acp] ⇌ a stearoyl-[acp] + NAD(+) in the intracellular. MNXR23934_i (EC 1.3.1.9), no gene assigned.
- stearate + ATP + holo-[acyl-carrier protein] ⇌ diphosphate(3-) + AMP + a stearoyl-[acp] in the intracellular. MNXR62886_i (EC 6.2.1.20), encoded by MetaCyc_GHJU_779_MONOMER.
- H2O + a stearoyl-[acp] ⇌ H(+) + stearate + holo-[acyl-carrier protein] in the intracellular. MNXR63775_i (EC 3.1.2.14), encoded by MetaCyc_GHJU_1717_MONOMER.
- ATP + laurate + holo-[acyl-carrier protein] ⇌ diphosphate(3-) + AMP + a dodecanoyl-[acp] in the intracellular. MNXR54932_i (EC 6.2.1.20), encoded by MetaCyc_GHJU_779_MONOMER.
- H(+) + a dodecanoyl-[acp] + malonyl-CoA ⇌ CoA + CO(2) + a 3-oxo-myristoyl-[acp] in the intracellular. MNXR63796_i (EC 2.3.1.41), encoded by MetaCyc_GHJU_2630_MONOMER or MetaCyc_GHJU_1623_MONOMER.
- H(+) + NADPH + a 3-oxo-myristoyl-[acp] ⇌ NADP(+) + an (3R)-3-hydroxymyristoyl-[acp] in the intracellular. MNXR23878_i (EC 1.1.1.100), encoded by MetaCyc_GHJU_1625_MONOMER.
- UDP-N-acetyl-alpha-D-glucosamine(2-) + an (3R)-3-hydroxymyristoyl-[acp] ⇌ UDP-3-O-[(3R)-3-hydroxytetradecanoyl]-N-acetyl-alpha-D-glucosamine + holo-[acyl-carrier protein] in the intracellular. MNXR38095_i (EC 2.3.1.129), encoded by MetaCyc_GHJU_3027_MONOMER.
- ATP + myristate + holo-[acyl-carrier protein] ⇌ diphosphate(3-) + AMP + a myristoyl-[acp] in the intracellular. MNXR62884_i (EC 6.2.1.20), encoded by MetaCyc_GHJU_779_MONOMER.
- H2O + a myristoyl-[acp] ⇌ myristate + holo-[acyl-carrier protein] in the intracellular. MNXR37325_i (EC 3.1.2.14), encoded by MetaCyc_GHJU_1717_MONOMER.
- diphosphate(3-) + AMP + a palmitoyl-[acp] ⇌ palmitate + ATP + holo-[acyl-carrier protein] in the intracellular. MNXR62885_i (EC 6.2.1.20), encoded by MetaCyc_GHJU_779_MONOMER.
- H2O + a palmitoleoyl-[acp] ⇌ H(+) + holo-[acyl-carrier protein] + palmitoleate in the intracellular. MNXR37888_i (EC 3.1.2.14), encoded by MetaCyc_GHJU_1717_MONOMER.
- H2O + a docosapentaenoyl [acp] ⇌ all-cis-7,10,13,16,19-docosapentaenoate + holo-[acyl-carrier protein] in the intracellular. MNXR62745_i (EC 3.1.2.14), encoded by MetaCyc_GHJU_1717_MONOMER.
- H2O + an oleoyl-[acp] ⇌ oleate + holo-[acyl-carrier protein] in the intracellular. MNXR36854_i (EC 3.1.2.14), encoded by MetaCyc_GHJU_1717_MONOMER.
- H2O + a palmitoyl-[acp] ⇌ H(+) + palmitate + holo-[acyl-carrier protein] in the intracellular. MNXR37887_i (EC 3.1.2.14), encoded by MetaCyc_GHJU_1717_MONOMER.
- petroselinate + holo-[acyl-carrier protein] ⇌ a petroselinoyl-[acp] + H2O in the intracellular. MNXR37889_i (EC 3.1.2.14), no gene assigned.
- H2O + a dihomo γ linolenoyl [acp] ⇌ H(+) + all-cis-icosa-8,11,14-trienoate + holo-[acyl-carrier protein] in the intracellular. MNXR62724_i (EC 3.1.2.14), encoded by MetaCyc_GHJU_1717_MONOMER.
- a cis-delta19-C38:1-[acp] + a malonyl-[acp] ⇌ a cis-delta21-3-oxo-C40:1-[acp] + CO(2) + holo-[acyl-carrier protein] in the intracellular. MNXR64018_i (EC 2.3.1.41), encoded by MetaCyc_GHJU_1623_MONOMER.
- H(+) + a cis-delta21-3-oxo-C40:1-[acp] + NADPH ⇌ a cis-delta21-3-hydroxyC40:1-[acp] + NADP(+) in the intracellular. MNXR64043_i (EC 1.1.1.100), encoded by MetaCyc_GHJU_1625_MONOMER.
- 2-dehydro-L-idonate + NADPH + H(+) ⇌ L-idonate + NADP(+) in the intracellular. RXN0-7021, encoded by MetaCyc_GHJU_55_MONOMER.
- H(+) + NADPH + 5-dehydro-D-gluconate ⇌ L-idonate + NADP(+) in the intracellular. MNXR6719_i (EC 1.1.1.128, 1.1.1.264), encoded by MetaCyc_GHJU_225_MONOMER or MetaCyc_GHJU_963_MONOMER.
- H(+) + NADH(2-) + 5-dehydro-D-gluconate ⇌ L-idonate + NAD(+) in the intracellular. MNXR21918_i (EC 1.1.1.264, 1.1.1.n8), no gene assigned.
- H(+) + NADH(2-) + D-mannopyranose ⇌ D-mannitol + NAD(+) in the intracellular. mannitol:NAD+ 1-oxidoreductase (EC 1.1.1.255), encoded by MetaCyc_GHJU_995_MONOMER or MetaCyc_GHJU_2684_MONOMER.
- H(+) + NADH(2-) + keto-D-fructose ⇌ D-mannitol + NAD(+) in the intracellular. MNXR20535_i (EC 1.1.1.67), encoded by MetaCyc_GHJU_995_MONOMER or MetaCyc_GHJU_2684_MONOMER.
- NADH(2-) + 3-ammonio-2-oxopropyl phosphate(1-) + CO(2) ⇌ 4-(phosphonooxy)-L-threonine + NAD(+) in the intracellular. 4-(phosphonooxy)threonine:NAD oxidoreductase (EC 1.1.1.262), encoded by MetaCyc_GHJU_616_MONOMER or MetaCyc_GHJU_705_MONOMER or MetaCyc_GHJU_2195_MONOMER.
- NADH(2-) + CO(2) + D-ribulose 5-phosphate(2-) ⇌ 6-phosphonatooxy-D-gluconate + NAD(+) in the intracellular. MNXR22552_i (EC 1.1.1.-), no gene assigned.
- H2O + 6-phosphonatooxy-D-gluconate ⇌ D-gluconate + phosphate in the intracellular. MNXR24214_i (EC 3.1.3.-), encoded by MetaCyc_GHJU_4106_MONOMER.
- H(+) + NADPH + 5-dehydro-D-gluconate ⇌ D-gluconate + NADP(+) in the intracellular. D-Gluconate:NADP+ 5-oxidoreductase (EC 1.1.1.69), encoded by MetaCyc_GHJU_226_MONOMER.
- H(+) + NADPH ⇌ NADP(+) + H2 in the intracellular. hydrogen:NADP+ oxidoreductase (EC 1.12.1.2, 1.12.1.3), encoded by MetaCyc_GHJU_1313_MONOMER or MetaCyc_GHJU_2576_MONOMER or MetaCyc_GHJU_2577_MONOMER or MetaCyc_GHJU_2578_MONOMER.
- H2 ⇌ 2 H(+) + 2 e(-) in the intracellular. Reduced ferredoxin:dinitrogen oxidoreductase (ATP-hydrolysing) (EC 1.18.6.1), encoded by MetaCyc_GHJU_1310_MONOMER or MetaCyc_GHJU_1312_MONOMER or MetaCyc_GHJU_1314_MONOMER or MetaCyc_GHJU_1316_MONOMER.
- thioredoxin ⇌ thioredoxin disulfide + 2 e(-) in the intracellular. MNXR64198_i, no gene assigned.
- thioredoxin + a protein-L-methionine-(R)-S-oxide ⇌ thioredoxin disulfide + H2O + L-methionine zwitterion in the intracellular. MNXR61474_i (EC 1.8.4.12), encoded by MetaCyc_GHJU_2013_MONOMER.
- 3 H(+) + 5'-deoxyadenosine + formate + L-methionine zwitterion + 4-amino-2-methyl-5-phosphonatomethylpyrimidine(2-) + carbon monoxide ⇌ S-adenosyl-L-methionine + 5-amino-1-(5-phosphonato-D-ribosyl)imidazol-3-ium in the intracellular. MNXR57577_i (EC 4.1.99.17), encoded by MetaCyc_GHJU_3794_MONOMER.
- trans-aconitate(3-) + S-adenosyl-L-methionine ⇌ S-adenosyl-L-homocysteine + (2E)-3-(methoxycarbonyl)pent-2-enedioate(2-) in the intracellular. S-adenosyl-L-methionine:(E)-prop-1-ene-1,2,3-tricarboxylate 2'-O-methyltransferase (EC 2.1.1.144), encoded by MetaCyc_GHJU_3539_MONOMER.
- H(+) + 5-methylcytosine1407 in 16S rRNA + S-adenosyl-L-homocysteine ⇌ cytosine1407 in 16S rRNA + S-adenosyl-L-methionine in the intracellular. MNXR57392_i (EC 2.1.1.178), encoded by MetaCyc_GHJU_2120_MONOMER.
- H(+) + N1-methylguanine745 in 23S rRNA + S-adenosyl-L-homocysteine ⇌ guanine745 in 23S rRNA + S-adenosyl-L-methionine in the intracellular. MNXR57397_i (EC 2.1.1.187), encoded by MetaCyc_GHJU_2067_MONOMER.
- S-adenosyl-L-methionine + peptidyl-glutamate ⇌ a protein-L-glutamate--O5-methyl-ester + S-adenosyl-L-homocysteine in the intracellular. MNXR61903_i (EC 2.1.1.80), encoded by MetaCyc_GHJU_1552_MONOMER.
- methanol + peptidyl-glutamate ⇌ a protein-L-glutamate--O5-methyl-ester + H2O in the intracellular. MNXR62022_i (EC 3.1.1.61), encoded by MetaCyc_GHJU_1553_MONOMER.
- H(+) + S-adenosyl-L-homocysteine + a [protein]-N5-methyl-L-glutamine ⇌ S-adenosyl-L-methionine + a [protein]-L-glutamine in the intracellular. MNXR24116_i, encoded by MetaCyc_GHJU_1897_MONOMER.
- an alkylamine + a [protein]-L-glutamine ⇌ NH4(+) + a protein-N5-alkylglutamine in the intracellular. MNXR61515_i (EC 2.3.2.13), encoded by MetaCyc_GHJU_3650_MONOMER.
- H(+) + H(+) + 3-ureido-isobutyrate + H2O ⇌ CO(2) + NH4(+) + (R)-3-aminoisobutyric acid zwitterion in the intracellular. MNXR55115_i (EC 3.5.1.6), encoded by MetaCyc_GHJU_3905_MONOMER.
- H(+) + formate + an oxidized electron acceptor ⇌ CO(2) + AH2 in the intracellular. formate:acceptor oxidoreductase (EC 1.1.99.33), encoded by MetaCyc_GHJU_1299_MONOMER or MetaCyc_GHJU_1365_MONOMER or MetaCyc_GHJU_1366_MONOMER or MetaCyc_GHJU_2562_MONOMER or MetaCyc_GHJU_2563_MONOMER or MetaCyc_GHJU_2564_MONOMER.
- AH2 + hydroxylamine ⇌ NH4(+) + H2O + an oxidized electron acceptor in the intracellular. ammonia:acceptor oxidoreductase (EC 1.7.99.1), encoded by MetaCyc_GHJU_2313_MONOMER.
- H(+) + 2-acetyllactate + an oxidized electron acceptor ⇌ CO(2) + butane-2,3-dione + AH2 in the intracellular. MNXR63289_i, no gene assigned.
- H(+) + NADPH + an oxidized electron acceptor ⇌ AH2 + NADP(+) in the intracellular. NADPH:acceptor oxidoreductase (EC 1.6.99.1, 1.6.99.6), encoded by MetaCyc_GHJU_2768_MONOMER or MetaCyc_GHJU_3686_MONOMER.
- pyruvate + AH2 ⇌ (S)-lactate + an oxidized electron acceptor in the intracellular. MNXR62000_i, encoded by MetaCyc_GHJU_1331_MONOMER or MetaCyc_GHJU_1639_MONOMER.
- 2 H(+) + 2-iminoacetate + 5'-deoxyadenosine + L-methionine zwitterion + 4-methylphenol + an oxidized electron acceptor ⇌ S-adenosyl-L-methionine + AH2 + L-tyrosine zwitterion in the intracellular. MNXR57578_i (EC 4.1.99.19), encoded by MetaCyc_GHJU_3799_MONOMER.
- AH2 ⇌ an oxidized electron acceptor + H2 in the intracellular. hydrogen:(acceptor) oxidoreductase (EC 1.12.1.2, 1.12.2.1, 1.12.99.6), encoded by MetaCyc_GHJU_1313_MONOMER or MetaCyc_GHJU_2576_MONOMER or MetaCyc_GHJU_2577_MONOMER or MetaCyc_GHJU_2578_MONOMER or MetaCyc_GHJU_2579_MONOMER.
- AH2 + poly(sulfide) macromolecule ⇌ poly(sulfide) macromolecule + hydrogen sulfide + an oxidized electron acceptor in the intracellular. MNXR63485_i (EC 1.97.1.3), encoded by MetaCyc_GHJU_1398_MONOMER.
- H(+) + poly(sulfide) macromolecule ⇌ elemental sulfur + hydrogen sulfide in the intracellular. MNXR37787_i, no gene assigned.
- 2 H2O + an oxidized electron acceptor ⇌ hydrogen peroxide + AH2 in the intracellular. donor:hydrogen-peroxide oxidoreductase (EC 1.11.1.16, 1.11.1.21, 1.11.1.7), encoded by MetaCyc_GHJU_1393_MONOMER.
- 5 H(+) + NADH(2-) + 2 reduced ferredoxin ⇌ 2 oxidized ferredoxin + NAD(+) + 2 H2 in the intracellular. hydrogen:NAD+, ferredoxin oxidoreductase (EC 1.12.1.4), encoded by MetaCyc_GHJU_1313_MONOMER or MetaCyc_GHJU_2576_MONOMER or MetaCyc_GHJU_2577_MONOMER or MetaCyc_GHJU_2578_MONOMER.
- reduced ferredoxin + an oxidized plastocyanin ⇌ oxidized ferredoxin + hnu + a reduced plastocyanin in the intracellular. plastocyanin:ferredoxin oxidoreductase (light-dependent) (EC 1.97.1.12), no gene assigned.
- 2 H(+) + reduced ferredoxin ⇌ oxidized ferredoxin + H2 in the intracellular. hydrogen:ferredoxin oxidoreductase (EC 1.12.7.2, 1.12.99.-), encoded by MetaCyc_GHJU_1313_MONOMER or MetaCyc_GHJU_2576_MONOMER or MetaCyc_GHJU_2577_MONOMER or MetaCyc_GHJU_2578_MONOMER.
- H(+) + 2 reduced ferredoxin + NADP(+) ⇌ 2 oxidized ferredoxin + NADPH in the intracellular. Ferredoxin:NADP+ oxidoreductase (EC 1.18.1.2), encoded by MetaCyc_GHJU_3899_MONOMER.
- 3 H(+) + NH4(+) + 2 reduced ferredoxin + 2-oxoglutarate ⇌ 2 oxidized ferredoxin + H2O + L-glutamate in the intracellular. L-glutamate:ferredoxin oxidoreductase (deaminating) (EC 1.4.7.1), encoded by MetaCyc_GHJU_44_MONOMER or MetaCyc_GHJU_3709_MONOMER or MetaCyc_GHJU_3708_MONOMER.
- CO(2) + 2 reduced ferredoxin + succinyl-CoA ⇌ CoA + 2 oxidized ferredoxin + 2-oxoglutarate in the intracellular. MNXR61480_i (EC 1.2.7.3), no gene assigned.
- putrescine + 2-oxoglutarate ⇌ 1-pyrroline + H2O + L-glutamate in the intracellular. putrescine aminotransferase (EC 2.6.1.82), encoded by MetaCyc_GHJU_1335_MONOMER.
- 1-pyrroline + H2O ⇌ 4-ammoniobutanal in the intracellular. R07408 (EC 1.4.3.10, 1.5.99.6, 2.6.1.82), no gene assigned.
- dTDP-4-amino-4,6-dideoxy-D-galactose + 2-oxoglutarate ⇌ dTDP-4-dehydro-6-deoxy-alpha-D-glucose + L-glutamate in the intracellular. dTDP-4-amino-4,6-dideoxy-D-galactose:2-oxoglutarate aminotransferase (EC 2.6.1.-, 2.6.1.59), encoded by MetaCyc_GHJU_208_MONOMER.
- H(+) + CO(2) + reduced ferredoxin ⇌ oxidized ferredoxin + H2O + carbon monoxide in the intracellular. MNXR57132_i (EC 1.2.7.4), no gene assigned.
- H(+) + 3-(methylthio)propionate + formate + carbon monoxide ⇌ dioxygen + 1,2-dihydroxy-3-keto-5-methylthiopentene in the intracellular. MNXR57227_i (EC 1.13.11.53), encoded by MetaCyc_GHJU_938_MONOMER.
- 2 H(+) + 2 superoxide ⇌ hydrogen peroxide + dioxygen in the intracellular. superoxide:superoxide oxidoreductase (EC 1.15.1.1), encoded by MetaCyc_GHJU_72_MONOMER.
- 2 Fe(2+) + 2 dioxygen ⇌ 2 Fe(3+) + 2 superoxide in the intracellular. MNXR22215_i, no gene assigned.
- 2 H(+) + H2O + dioxygen + 4-Imidazolone-5-propanoate ⇌ NH4(+) + formate + 4-oxoglutaramate in the intracellular. MNXR63351_i, no gene assigned.
- H2O + GTP ⇌ H(+) + formate + 7,8-dihydroneopterin 3'-triphosphate(4-) in the intracellular. GTP 7,8-8,9-dihydrolase (EC 3.5.4.16), encoded by MetaCyc_GHJU_2348_MONOMER.
- H2O + formyl-L-methionyl peptide ⇌ H(+) + formate + methionyl peptide in the intracellular. Formyl-L-methionyl peptide amidohydrolase (EC 3.5.1.88), encoded by MetaCyc_GHJU_442_MONOMER.
- H(+) + N(2)-formyl-N(1)-(5-phospho-D-ribosyl)glycinamide(2-) + ADP + phosphate ⇌ ATP + formate + N(1)-(5-phospho-D-ribosyl)glycinamide(1-) in the intracellular. glycinamide ribonucleotide transformylase (EC 2.1.2.-), encoded by MetaCyc_GHJU_1087_MONOMER.
- H2O + 4-deoxy-4-formamido-α-L-arabinopyranosyl ditrans,octacis-undecaprenyl phosphate ⇌ 4-amino-4-deoxy-alpha-L-arabinopyranosyl ditrans,octacis-undecaprenyl phosphate + formate in the intracellular. MNXR37985_i, no gene assigned.
- 2 4-amino-4-deoxy-alpha-L-arabinopyranosyl ditrans,octacis-undecaprenyl phosphate + Kdo2-lipid A(6-) ⇌ (beta-L-Ara4N)2-(KDO)2-lipid A(2-) + 2 ditrans,octacis-undecaprenyl phosphate in the intracellular. MNXR63857_i (EC 2.4.2.43), encoded by MetaCyc_GHJU_4118_MONOMER.
- UDP + 4-deoxy-4-formamido-α-L-arabinopyranosyl ditrans,octacis-undecaprenyl phosphate ⇌ UDP-4-deoxy-4-formamido-beta-L-arabinose + ditrans,octacis-undecaprenyl phosphate in the intracellular. MNXR63867_i (EC 2.7.8.30), encoded by MetaCyc_GHJU_4115_MONOMER.
- UDP-N-acetyl-alpha-D-glucosamine(2-) + ditrans,octacis-undecaprenyl phosphate ⇌ N-acetyl-D-glucosaminyldiphospho-ditrans,octacis-undecaprenol + UMP(2-) in the intracellular. UDP-N-acetyl-D-glucosamine:undecaprenyl-phosphate N-acetyl-D-glucosamine phosphotransferase (EC 2.7.8.33), no gene assigned.
- H2O + UDP-sugar ⇌ 2 H(+) + alpha-D-hexose 1-phosphate(2-) + UMP(2-) in the intracellular. MNXR64216_i (EC 3.6.1.45), encoded by MetaCyc_GHJU_1051_MONOMER.
- UDP-N-acetylmuramoyl-L-alanyl-D-glutamyl-6-carboxy-L-lysyl-D-alanyl-D-alanine + trans,octacis-decaprenyl phosphate ⇌ N-acetylmuramoyl-pentapeptide-diphospho-decaprenol + UMP(2-) in the intracellular. MNXR62269_i (EC 2.7.8.-), encoded by MetaCyc_GHJU_658_MONOMER.
- H(+) + N-acetylglucosamine--N-acetylmuramyl-(pentapeptide) pyrophosphoryl-decaprenol + UDP ⇌ N-acetylmuramoyl-pentapeptide-diphospho-decaprenol + UDP-N-acetyl-alpha-D-glucosamine(2-) in the intracellular. MNXR62270_i (EC 2.4.1.227), encoded by MetaCyc_GHJU_661_MONOMER.
- H(+) + N-acetylmuramoyl-L-alanyl-D-glutamyl-L-lysyl-D-alanine-diphosphoundecaprenyl-N-acetylglucosamine + UDP ⇌ N-acetylmuramoyl-L-alanyl-γ-D-glutamyl-L-lysyl- D-alanyl-diphosphoundecaprenol + UDP-N-acetyl-alpha-D-glucosamine(2-) in the intracellular. MNXR62354_i (EC 2.4.1.227), encoded by MetaCyc_GHJU_661_MONOMER.
- ditrans,octacis-undecaprenyl phosphate + UDP-N-acetylmuramoyl-L-alanyl-γ-D-glutamyl-L-lysyl-D-alanine ⇌ N-acetylmuramoyl-L-alanyl-γ-D-glutamyl-L-lysyl- D-alanyl-diphosphoundecaprenol + UMP(2-) in the intracellular. MNXR37391_i (EC 2.7.8.13), encoded by MetaCyc_GHJU_658_MONOMER.
- H(+) + 2 H(+) + UMP(2-) + 2 phosphate ⇌ UTP (3-) + 2 H2O in the intracellular. MNXR14429_i (EC 3.1.3.2, 3.6.1.29, 3.6.1.5), no gene assigned.
- diphosphate(3-) + a uridylylated PII protein ⇌ a PII protein + UTP (3-) in the intracellular. MNXR24870_i (EC 2.7.7.59), encoded by MetaCyc_GHJU_3042_MONOMER.
- H2O + an oxidized flavodoxin + dUTP(3-) ⇌ UTP (3-) + a reduced flavodoxin in the intracellular. MNXR24364_i, no gene assigned.
- H2O + dATP + an oxidized flavodoxin ⇌ ATP + a reduced flavodoxin in the intracellular. MNXR24365_i, no gene assigned.
- H2O + dCTP(3-) + an oxidized flavodoxin ⇌ a reduced flavodoxin + CTP(3-) in the intracellular. MNXR24363_i, no gene assigned.
- 7-oxoheptanoyl-[acyl-carrier-protein]: + an oxidized flavodoxin + H2O ⇌ a pimelyl-[acp] + a reduced flavodoxin + H(+) in the intracellular. RXN-13837, no gene assigned.
- H(+) + a pimelyl-[acp] + methanol ⇌ a pimelyl-[acp] methyl ester + H2O in the intracellular. MNXR21513_i (EC 3.1.1.85), no gene assigned.
- H(+) + an enoylpimelyl-[acp] methyl ester + NADPH ⇌ a pimelyl-[acp] methyl ester + NADP(+) in the intracellular. MNXR21512_i (EC 1.3.1.10), no gene assigned.
- 2,5-didehydro-D-gluconate + NADPH + H(+) ⇌ 2-dehydro-L-idonate + NADP(+) in the intracellular. RXN0-7020, encoded by MetaCyc_GHJU_3678_MONOMER.
- H(+) + NADPH + 2,5-didehydro-D-gluconate ⇌ NADP(+) + 5-dehydro-D-gluconate in the intracellular. 5-dehydro-D-gluconate:NADP+ 2-oxidoreductase (EC 1.1.1.-, 1.1.1.215), encoded by MetaCyc_GHJU_55_MONOMER.
- H(+) + (S)-2-hydroxy-2-ethyl-3-oxobutanoate + NADPH ⇌ (2R,3R)-2,3-dihydroxy-3-methylpentanoate + NADP(+) in the intracellular. MNXR3146_i (EC 1.1.1.86), encoded by MetaCyc_GHJU_3855_MONOMER.
- a quinone + NADPH ⇌ NADP(+) + semiquinone in the intracellular. NADPH2:quinone oxidoreductase (EC 1.6.5.5), encoded by MetaCyc_GHJU_755_MONOMER.
- H(+) + NADPH + S-formylglutathionate(1-) ⇌ S-(hydroxymethyl)glutathione(1-) + NADP(+) in the intracellular. S-(hydroxymethyl)glutathione:NADP+ oxidoreductase (EC 1.1.1.284), encoded by MetaCyc_GHJU_2353_MONOMER.
- 1-pyrroline-3-hydroxy-5-carboxylate + NADP(+) + 2 H2O ⇌ NADPH + H(+) + 4-hydroxy-L-glutamate: C5H8NO5 in the intracellular. RXN-14050, encoded by MetaCyc_GHJU_3852_MONOMER.
- (4S)-4-hydroxy-2,3,4,5-tetrahydro-(2S)-dipicolinate + NADPH + H(+) ⇌ (S)-2,3,4,5-tetrahydrodipicolinate(2-) + NADP(+) + H2O in the intracellular. RXN-14014, encoded by MetaCyc_GHJU_604_MONOMER.
- 2 H(+) + riboflavin + NADPH ⇌ H(+) + reduced riboflavin + NADP(+) in the intracellular. reduced-riboflavin:NADP+ oxidoreductase (EC 1.5.1.30, 1.5.1.41), encoded by MetaCyc_GHJU_1683_MONOMER or MetaCyc_GHJU_3840_MONOMER.
- H(+) + NADPH + 2,5-didehydro-D-gluconate ⇌ NADP(+) + 2-dehydro-D-gluconate in the intracellular. 2-dehydro-D-gluconate:NADP+ 2-oxidoreductase (EC 1.1.1.274), encoded by MetaCyc_GHJU_3678_MONOMER.
- H(+) + NADPH + selenodiglutathione(2-) ⇌ H(+) + NADP(+) + glutathione + glutathioselenol(1-) in the intracellular. MNXR62701_i, no gene assigned.
- glutathione + 4-hydroxynon-2-enal ⇌ 4-hydroxy-2-nonenal-glutathione conjugate in the intracellular. MNXR63158_i (EC 2.5.1.18), encoded by MetaCyc_GHJU_351_MONOMER or MetaCyc_GHJU_2293_MONOMER or MetaCyc_GHJU_2452_MONOMER or MetaCyc_GHJU_2755_MONOMER or MetaCyc_GHJU_3465_MONOMER.
- glutathione + RX ⇌ HX + a glutathione-toxin conjugate in the intracellular. MNXR20437_i (EC 2.5.1.18), encoded by MetaCyc_GHJU_351_MONOMER or MetaCyc_GHJU_2293_MONOMER or MetaCyc_GHJU_2452_MONOMER or MetaCyc_GHJU_2755_MONOMER or MetaCyc_GHJU_3465_MONOMER.
- 3 H(+) + selenous acid + AMP + glutathione disulfide(2-) ⇌ 2 H(+) + adenosine 5'-phosphoselenate + 2 glutathione in the intracellular. MNXR62674_i (EC 1.8.4.9), no gene assigned.
- H(+) + 2,4-dinitrophenyl-S-glutathione + Cl(-) ⇌ 1-chloro-2,4-dinitrobenzene + glutathione in the intracellular. MNXR61974_i (EC 2.5.1.18), encoded by MetaCyc_GHJU_351_MONOMER or MetaCyc_GHJU_2293_MONOMER or MetaCyc_GHJU_2452_MONOMER or MetaCyc_GHJU_2755_MONOMER or MetaCyc_GHJU_3465_MONOMER.
- 2 glutathione + an oxidized glutaredoxin ⇌ glutathione disulfide(2-) + a reduced glutaredoxin in the intracellular. MNXR20655_i (EC 1.8.4.-), no gene assigned.
- H2O + arsenite(1-) + an oxidized glutaredoxin ⇌ a reduced glutaredoxin + arsenate(2-) in the intracellular. MNXR24028_i (EC 1.20.4.1), encoded by MetaCyc_GHJU_1092_MONOMER or MetaCyc_GHJU_1105_MONOMER or MetaCyc_GHJU_3176_MONOMER.
- purine ribonucleoside + arsenate(2-) ⇌ ribose-1-arsenate + purine nucleobase in the intracellular. MNXR37677_i (EC 2.4.2.1), encoded by MetaCyc_GHJU_3398_MONOMER.
- H(+) + ribose-1-arsenate + dihydrolipoate ⇌ lipoate + aldehydo-D-ribose + arsenite(1-) in the intracellular. MNXR22786_i, encoded by MetaCyc_GHJU_1092_MONOMER or MetaCyc_GHJU_1105_MONOMER.
- H2O + uridine ⇌ uracil + aldehydo-D-ribose in the intracellular. MNXR6175_i (EC 3.2.2.3), no gene assigned.
- beta-D-ribose ⇌ aldehydo-D-ribose in the intracellular. MNXR24255_i, no gene assigned.
- H(+) + ADP + D-ribose 5-phosphate ⇌ aldehydo-D-ribose + ATP in the intracellular. MNXR62118_i (EC 2.7.1.15), encoded by MetaCyc_GHJU_4073_MONOMER.
- H(+) + H2O + pyrimidine nucleoside ⇌ aldehydo-D-ribose + pyrimidine nucleobase in the intracellular. MNXR62121_i (EC 3.2.2.8), encoded by MetaCyc_GHJU_1474_MONOMER.
- H2O + guanosine ⇌ aldehydo-D-ribose + guanine in the intracellular. MNXR24172_i (EC 3.2.2.1), no gene assigned.
- H2O + adenosine ⇌ adenine + aldehydo-D-ribose in the intracellular. MNXR20082_i (EC 3.2.2.7), no gene assigned.
- H2O + cytidine ⇌ aldehydo-D-ribose + cytosine in the intracellular. MNXR5507_i (EC 3.2.2.-), no gene assigned.
- adenine + 2'-(5''-triphosphoribosyl)-3'-dephospho-CoA ⇌ ATP + 3'-dephospho-CoA(2-) in the intracellular. ATP:3'-dephospho-CoA 5-triphosphoribosyltransferase (EC 2.7.8.25), encoded by MetaCyc_GHJU_1276_MONOMER or MetaCyc_GHJU_2257_MONOMER.
- 5'-deoxy-5'-fluoroadenosine + phosphate ⇌ 5-fluoro-5-deoxy-D-ribose-1-phosphate + adenine in the intracellular. MNXR21687_i (EC 2.4.2.1), encoded by MetaCyc_GHJU_3398_MONOMER.
- 5-fluoro-5-deoxy-D-ribose-1-phosphate ⇌ 5-fluoro-5-deoxy-d-ribulose-1-phosphate in the intracellular. MNXR21688_i (EC 5.3.1.-), encoded by MetaCyc_GHJU_939_MONOMER.
- fluoroacetaldehyde + glycerone phosphate ⇌ 5-fluoro-5-deoxy-d-ribulose-1-phosphate in the intracellular. MNXR21689_i, no gene assigned.
- 5'-chloro-5'-deoxyadenosine + phosphate ⇌ 5-chloro-5-deoxyribose 1-phosphate + adenine in the intracellular. MNXR21667_i (EC 2.4.2.1), encoded by MetaCyc_GHJU_3398_MONOMER.
- 2 H(+) + an epoxyqueuosine34 in tRNA + adenine + L-methionine zwitterion ⇌ a 7-aminomethyl-7-deazaguanosine34 in tRNA + S-adenosyl-L-methionine in the intracellular. MNXR24120_i (EC 2.4.99.17), encoded by MetaCyc_GHJU_2966_MONOMER.
- 7-ammoniomethyl-7-deazaguanine + a guanine34 in tRNA ⇌ a 7-aminomethyl-7-deazaguanosine34 in tRNA + guanine in the intracellular. MNXR63854_i (EC 2.4.2.29), encoded by MetaCyc_GHJU_2965_MONOMER.
- H(+) + queuine + a guanine34 in tRNA ⇌ guanine + queuosine at position 34 of a tRNA in the intracellular. MNXR62085_i (EC 2.4.2.29), encoded by MetaCyc_GHJU_2965_MONOMER.
- an epoxyqueuosine34 in tRNA ⇌ queuosine at position 34 of a tRNA in the intracellular. MNXR49556_i, encoded by MetaCyc_GHJU_542_MONOMER.
- S-adenosyl-L-homocysteine + N7-methylguanine46 in tRNA ⇌ guanine46 in tRNA + S-adenosyl-L-methionine in the intracellular. MNXR24845_i (EC 2.1.1.33), encoded by MetaCyc_GHJU_3086_MONOMER.
- H(+) + 2-O-methyluridine2552 in 23S rRNA + S-adenosyl-L-homocysteine ⇌ uridine2552 in 23S rRNA + S-adenosyl-L-methionine in the intracellular. MNXR62487_i (EC 2.1.1.166), encoded by MetaCyc_GHJU_3423_MONOMER.